One subsystem of 682148.3 (emmamglass/bacterialvaginosis_interactions), a genome-scale metabolic model of Gardnerella vaginalis 5-1: 7 reactions and 5 genes.
The model file names no subsystems; reactions are grouped by the subsystem or pathway that their identifiers have in BiGG, VMH, KEGG or MetaCyc, so a group may be only a fragment of its pathway.
The model names genes by KEGG entries, such as gva:HMPREF0424_0313. These are probably homologs, not this organism's own genes.

reaction | equation | compartment | EC | gene rule | PMID
Atp:(R)-5-Diphosphomevalonate Carboxy-Lyase (Adding Atp; Isopentenyl-Diphosphate-Forming) | 5-diphosphomevalonate + ATP => Isopentenyldiphosphate + ADP + Phosphate + CO2 | cytosol | 4.1.1.33 | gva:HMPREF0424_0313 | -
Isopentenylpyrophosphate Isomerase | Isopentenyldiphosphate <=> DMAPP | cytosol | 5.3.3.2 | gva:HMPREF0424_0314 | -
(2E,6E)-farnesyl diphosphate synthetase | Isopentenyldiphosphate + DMAPP => PPi + H+ + Geranyldiphosphate | cytosol | 2.5.1.1 | gva:HMPREF0424_0690 | -
(2E,6E)-farnesyl diphosphate synthase | Geranyldiphosphate + Isopentenyldiphosphate => Farnesyldiphosphate + PPi + H+ | cytosol | 2.5.1.10 | gva:HMPREF0424_0690 | -
Trans,Trans-Farnesyl-Diphosphate:Isopentenyl-Diphosphate Farnesyltranstransferase | Isopentenyldiphosphate + Farnesyldiphosphate => Geranylgeranyl diphosphate + PPi + H+ | cytosol | 2.5.1.29 | gva:HMPREF0424_0690 | -
Di-Trans,Poly-Cis-Decaprenyl-Diphosphate:Isopentenyl-Diphosphate | trans,trans,cis-Geranylgeranyl diphosphate + 7 Isopentenyldiphosphate => Bactoprenyl diphosphate + 7 PPi + 7 H+ | cytosol | 2.5.1.31 | gva:HMPREF0424_0451 | -
Hydroxymethylglutaryl-Coa Reductase | Mevalonic acid + 2 NAD + CoA <=> HMG-CoA + 2 NADH + 2 H+ | cytosol | 1.1.1.88 | gva:HMPREF0424_0360 | -

Genes: gva:HMPREF0424_0314, gva:HMPREF0424_0451, gva:HMPREF0424_0313, gva:HMPREF0424_0360, gva:HMPREF0424_0690

Subsystem: Terpenoid backbone biosynthesis